spermine and spermidine degradation I in an organism or community that the file does not name
Subsystem of L_lactis_3A (DriesClose/Validation-PaRMMoSaHN), a genome-scale metabolic model of an organism or community that the file does not name. It holds 5 reactions and 1 gene.

- Acetyl-CoA + Putrescine => H+ + CoA + N-Acetylputrescine in the cytosol. acetyl-CoA:putrescine N-acetyltransferase (EC 2.3.1.57), encoded by EABAIN_08700.
- Acetyl-CoA + Spermidine => H+ + CoA + N1-Acetylspermidine in the cytosol. Spermidine acetyltransferase (EC 2.3.1.57), encoded by EABAIN_08700.
- Acetyl-CoA + Spermidine => H+ + CoA + N8-Acetylspermidine in the cytosol. Spermidine acetyltransferase (N8) (EC 2.3.1.57), encoded by EABAIN_08700.
- Acetyl-CoA + Spermine => H+ + CoA + N1-Acetylspermine in the cytosol. diamine transaminase (EC 2.3.1.57), encoded by EABAIN_08700.
- 2 Acetyl-CoA + Spermine => 2 H+ + 2 CoA + N1,N12-Diacetylspermine in the cytosol. Spermidine acetyltransferase (spermine) (EC 2.3.1.57), encoded by EABAIN_08700.